# Cardiolipin Biosynthesis CL(i-12:0/a-21:0/i-24:0/i-24:0)[rac] (SMP0424576)

Organism: Mus musculus
Category: Metabolite Pathway / Metabolic

## Description
Cardiolipin (CL) is an important component of the inner mitochondrial membrane where it constitutes about 20% of the total lipid composition. It is essential for the optimal function of numerous enzymes that are involved in mitochondrial energy metabolism (Wikipedia). Cardiolipin biosynthesis occurs mainly in the mitochondria, but there also exists an alternative synthesis route for CDP-diacylglycerol that takes place in the endoplasmic reticulum. This second route may supplement this pathway. All membrane-localized enzymes are coloured dark green in the image. First, dihydroxyacetone phosphate (or glycerone phosphate) from glycolysis is used by the cytosolic enzyme glycerol-3-phosphate dehydrogenase [NAD(+)] to synthesize sn-glycerol 3-phosphate. Second, the mitochondrial outer membrane enzyme glycerol-3-phosphate acyltransferase esterifies an acyl-group to the sn-1 position of sn-glycerol 3-phosphate to form 1-acyl-sn-glycerol 3-phosphate (lysophosphatidic acid or LPA). Third, the enzyme 1-acyl-sn-glycerol-3-phosphate acyltransferase converts LPA into phosphatidic acid (PA or 1,2-diacyl-sn-glycerol 3-phosphate) by esterifying an acyl-group to the sn-2 position of the glycerol backbone. PA is then transferred to the inner mitochondrial membrane to continue cardiolipin synthesis. Fourth, magnesium-dependent phosphatidate cytidylyltransferase catalyzes the conversion of PA into CDP-diacylglycerol. Fifth, CDP-diacylglycerol--glycerol-3-phosphate 3-phosphatidyltransferase synthesizes phosphatidylglycerophosphate (PGP). Sixth, phosphatidylglycerophosphatase and protein-tyrosine phosphatase dephosphorylates PGP to form phosphatidylglycerol (PG). Last, cardiolipin synthase catalyzes the synthesis of cardiolipin by transferring a phosphatidyl group from a second CDP-diacylglycerol to PG. It requires a divalent metal cation cofactor.

## Reactions among these elements
1. Dihydroxyacetone phosphate + NADH => Glycerol 3-phosphate + NAD; enzyme: Glycerol-3-phosphate dehydrogenase [NAD(+)], cytoplasmic (Gpd1)
2. Isododecanoyl-CoA + Glycerol 3-phosphate => Coenzyme A + LysoPA(i-12:0/0:0); enzyme: Glycerol-3-phosphate acyltransferase
3. LysoPA(i-12:0/0:0) + Anteisoheneicosanoyl-CoA => PA(i-12:0/a-21:0) + Coenzyme A; enzyme: 1-Acyl-sn-glycerol-3-phosphate acyltransferase epsilon
4. Cytidine triphosphate + PA(i-12:0/a-21:0) => Pyrophosphate + CDP-DG(i-12:0/a-21:0); enzyme: Phosphatidate cytidylyltransferase 2
5. CDP-DG(i-12:0/a-21:0) + Glycerol 3-phosphate => PGP(i-12:0/a-21:0) + Cytidine monophosphate; enzyme: CDP-diacylglycerol--glycerol-3-phosphate 3-phosphatidyltransferase, mitochondrial

## Proteins
Glycerol-3-phosphate dehydrogenase [NAD(+)], cytoplasmic (Gpd1, P13707); Glycerol-3-phosphate dehydrogenase [NAD(+)], cytoplasmic (Gpd1, Q5DTS5); 1-Acyl-sn-glycerol-3-phosphate acyltransferase epsilon (Agpat5, Q9D1E8); 1-acyl-sn-glycerol-3-phosphate acyltransferase epsilon (Agpat5, Q8CGN6); Phosphatidate cytidylyltransferase 2 (Cds2, Q99L43); Phosphatidate cytidylyltransferase 2 (Cds2, Q6NSU1); CDP-diacylglycerol--glycerol-3-phosphate 3-phosphatidyltransferase, mitochondrial (Pgs1, Q8BHF7); CDP-diacylglycerol--glycerol-3-phosphate 3-phosphatidyltransferase, mitochondrial (Pgs1, Q8R4R7); Phosphatidylglycerophosphatase and protein-tyrosine phosphatase 1 (Ptpmt1, Q66GT5); Phosphatidylglycerophosphatase and protein-tyrosine phosphatase 1 (Ptpmt1, Q9D622); Glycerol-3-phosphate acyltransferase; Cardiolipin synthase

## Genes in the diagram
Gpam, Crls1

## Metabolites
Anteisoheneicosanoyl-CoA; CDP-DG(i-12:0/a-21:0); CDP-DG(i-24:0/i-24:0); Coenzyme A; Cytidine monophosphate; Cytidine triphosphate; Dihydroxyacetone phosphate; Glycerol 3-phosphate; Hydrogen Ion; Isododecanoyl-CoA; LysoPA(i-12:0/0:0); NAD; NADH; PA(i-12:0/a-21:0); PG(16:0/16:0); PGP(i-12:0/a-21:0); Phosphate; Pyrophosphate; Water

## References
PMID 3027100, PMID 3755721, PMID 3015943, PMID 1721057, PMID 16682971, PMID 16141072